One subsystem of AGORA 1.03 Escherichia fergusonii ATCC 35469, a genome-scale metabolic model of Escherichia fergusonii ATCC 35469: 21 reactions and 19 genes.

reaction | equation | compartment | EC | gene rule | PMID
L-aspartate oxidase | L-aspartate(1-) + H2O + O2 -> Hydrogen peroxide + Ammonium + Oxaloacetate | cytosol | 1.4.3.16, 1.4.3.2 | g.2499.peg.3171 | -
L-aspartate oxidase | L-aspartate(1-) + Fumarate -> H+ + Iminoaspartate + Succinate | cytosol | 1.5.99 | - | -
quinolinate synthase | Dihydroxyacetone phosphate + Iminoaspartate -> 2 H2O + phosphate + quinolinate(2-) | cytosol | 2.5.1.72 | 585054.5.peg.2275 | -
Nicotinate-Nucleotide Diphosphorylase (Carboxylating) | 2 H+ + 5-Phospho-alpha-D-ribose 1-diphosphate + quinolinate(2-) -> CO2 + Nicotinate D-ribonucleotide + Diphosphate | cytosol | 2.4.2.19 | 585054.5.peg.135 | -
Nicotinate-Nucleotide Adenylyltransferase | ATP + H+ + Nicotinate D-ribonucleotide -> Deamino-NAD+ + Diphosphate | cytosol | 2.7.7.1, 2.7.7.18 | 585054.5.peg.2384 | -
NAD synthase (nh3) | ATP + Deamino-NAD+ + Ammonium -> AMP + H+ + NAD+ + Diphosphate | cytosol | 6.3.1.5, 6.3.5.1 | 585054.5.peg.1280 | -
NAD Synthase (Glutamine-Hydrolysing) | ATP + Deamino-NAD+ + L-glutamine + H2O -> AMP + L-glutamate(1-) + H+ + NAD+ + Diphosphate | cytosol | 6.3.5.1 | - | -
Nicotinate-nucleotide dimethylbenzimidazole phosphoribosyltransferase | 5,6-Dimethylbenzimidazole + Nicotinate D-ribonucleotide -> N1-(5-Phospho-alpha-D-ribosyl)-5,6-dimethylbenzimidazole + H+ + Nicotinate | cytosol | 2.4.2.21 | unknown gene | -
NAPRTase | H+ + Nicotinate + 5-Phospho-alpha-D-ribose 1-diphosphate -> Nicotinate D-ribonucleotide + Diphosphate | cytosol | 2.4.2.11 | g.2499.peg.559 | -
Nicotinate D-Ribonucleotide Phosphohydrolase | H2O + Nicotinate D-ribonucleotide -> Nicotinate D-ribonucleoside + phosphate | cytosol | 3.1.3.-, 3.1.3.5 | g.2499.peg.3668 or g.2499.peg.2397 | -
nucleotide phosphatase | H+ + Nicotinate + alpha-D-Ribose 1-phosphate <-> Nicotinate D-ribonucleoside + phosphate | cytosol | 2.4.2.1 | g.2499.peg.3131 | -
L-aspartate oxidase | L-aspartate(1-) + O2 -> Hydrogen peroxide + H+ + Iminoaspartate | cytosol | 1.4.3.16 | g.2499.peg.3171 | -
L-aspartate oxidase | L-aspartate(1-) + FMN -> Reduced FMN + H+ + Iminoaspartate | cytosol | - | 585054.5.peg.487 | -
NAD Kinase | ATP + NAD+ -> ADP + H+ + NADP+ | cytosol | 2.7.1.23 | g.2499.peg.3425 | -
NAD kinase (dTTP) | dTTP + NAD+ -> dTDP + H+ + NADP+ | cytosol | 2.7.1.23 | g.2499.peg.3425 | -
nicotinamide-nucleotide adenylyltransferase | ATP + H+ + NMN -> NAD+ + Diphosphate | cytosol | 2.7.7.1, 2.7.7.18 | (g.2499.peg.3819 or g.2499.peg.3795) or g.2499.peg.1994 | -
NMN phosphatase | ADP + H+ + NMN -> ATP + N-Ribosylnicotinamide | cytosol | - | (g.2499.peg.3795 or g.2499.peg.3819) or g.2499.peg.232 | -
Purine-Nucleoside Phosphorylase | phosphate + N-Ribosylnicotinamide <-> H+ + Nicotinamide + alpha-D-Ribose 1-phosphate | cytosol | 2.4.2, 2.4.2.1 | g.2499.peg.3131 | -
nicotinamidase | H2O + Nicotinamide -> Nicotinate + Ammonium | cytosol | 3.5.1.19 | g.2499.peg.154 | -
NAD(P) transhydrogenase (B-specific) | NAD+ + NADPH <-> NADH + NADP+ | cytosol | - | g.2499.peg.2258 or g.2499.peg.318 or g.2499.peg.392 | -
NAD(P) transhydrogenase | 2 H+ [extracellular space] + NADH [cytosol] + NADP+ [cytosol] -> 2 H+ [cytosol] + NAD+ [cytosol] + NADPH [cytosol] | several | 1.6.1.1 | (g.2499.peg.318 and g.2499.peg.392) or g.2499.peg.2258 | -

Subsystem: NAD metabolism